tarmodelcandida (hongzhonglu/AlphaGEM): Nitrogen metabolism
Organism: an organism or community that the file does not name
7 reactions and 3 genes.

- CO2 + H2O <-> bicarbonate + H+ in the mitochondrion. bicarbonate formation, no gene assigned.
- CO2 + H2O <-> bicarbonate + H+ in the nucleus. bicarbonate formation, no gene assigned.
- CO2 + H2O <-> bicarbonate + H+ in the cytosol. bicarbonate formation, encoded by Q5AJ71.
- CO2 + H2O <-> bicarbonate + H+ in the extracellular space. bicarbonate formation, no gene assigned.
- NADH + 2 oxygen + 2 nitric oxide -> H+ + NAD + 2 nitrate in the cytosol. nitric oxide, NADH2:oxygen oxidoreductase (EC 1.14.12.17), encoded by Q59MV9. added after new annotation (PR #142) | MetaNetX ID curated (PR #220) | KEGG ID curated (PR #220)
- NADPH + 2 oxygen + 2 nitric oxide -> H+ + NADP(+) + 2 nitrate in the cytosol. nitric oxide, NADPH2:oxygen oxidoreductase (EC 1.14.12.17), encoded by Q59MV9. added after new annotation (PR #142)
- FMNH2 + oxygen + Ethylnitronate <-> acetaldehyde + FMN + 2 H+ + H2O + Nitrite in the cytosol. ethylnitronate:oxygen 2-oxidoreductase (nitrite-forming) (EC 1.13.12.16), encoded by A0A1D8PRG2. added after new annotation (PR #142)